Path2Models BMID000000141881: genome-scale metabolic model of Brucella abortus biovar 1 (strain 9-941)
Generated automatically from KEGG and MetaCyc with the SuBliMinaL Toolbox for the Path2Models project (PMID 24180668). The file also holds 1805 placeholder transport steps without genes, one for each metabolite, which are not listed.

The model has 1858 reactions, 3546 metabolites and 1404 genes. Metabolites by compartment: intracellular 1757, extracellular 1756, biomass 33.
The model assigns no subsystems; reactions are grouped by the KEGG pathway of their KEGG reaction, so a group may be only a fragment of its pathway. Arrows are two-way because the pipeline did not curate directions.

Subsystems (reactions, genes):
- Reactions with no subsystem: 674, 459
- Purine metabolism: 89, 113
- Pyrimidine metabolism: 61, 64
- Arginine and proline metabolism: 58, 96
- Porphyrin and chlorophyll metabolism: 47, 61
- Fatty acid biosynthesis: 44, 23
- Pyruvate metabolism: 42, 81
- Glycolysis / Gluconeogenesis: 39, 75
- Glycine, serine and threonine metabolism: 36, 53
- Valine, leucine and isoleucine degradation: 35, 42
- Cysteine and methionine metabolism: 34, 30
- Carbon fixation pathways in prokaryotes: 32, 63
- Phenylalanine, tyrosine and tryptophan biosynthesis: 32, 40
- Glyoxylate and dicarboxylate metabolism: 31, 55
- Amino sugar and nucleotide sugar metabolism: 30, 43
- Fatty acid degradation: 30, 43
- Folate biosynthesis: 29, 26
- Methane metabolism: 28, 53
- Pentose phosphate pathway: 27, 41
- One carbon pool by folate: 27, 23
- Alanine, aspartate and glutamate metabolism: 26, 48
- Aminoacyl-tRNA biosynthesis: 25, 50
- Nicotinate and nicotinamide metabolism: 25, 21
- Citrate cycle (TCA cycle): 24, 41
- Valine, leucine and isoleucine biosynthesis: 24, 23
- Glycerophospholipid metabolism: 24, 28
- Propanoate metabolism: 23, 34
- Pantothenate and CoA biosynthesis: 23, 29
- Butanoate metabolism: 22, 39
- Nitrogen metabolism: 21, 34
- Histidine metabolism: 21, 37
- Phenylalanine metabolism: 21, 36
- Carbon fixation in photosynthetic organisms: 20, 33
- Fatty acid elongation: 20, 18
- Tyrosine metabolism: 20, 29
- Benzoate degradation: 18, 35
- Ubiquinone and other terpenoid-quinone biosynthesis: 18, 13
- Vitamin B6 metabolism: 18, 13
- Fructose and mannose metabolism: 17, 29
- Biotin metabolism: 17, 22
- Terpenoid backbone biosynthesis: 16, 19
- Lysine biosynthesis: 16, 28
- beta-Alanine metabolism: 15, 18
- Sulfur metabolism: 14, 19
- Peptidoglycan biosynthesis: 14, 22
- Inositol phosphate metabolism: 13, 19
- Glutathione metabolism: 13, 24
- Thiamine metabolism: 13, 13
- Galactose metabolism: 12, 16
- Tryptophan metabolism: 12, 20
- Lipopolysaccharide biosynthesis: 12, 16
- Pentose and glucuronate interconversions: 11, 19
- Riboflavin metabolism: 11, 11
- Biosynthesis of unsaturated fatty acids: 10, 18
- Lysine degradation: 10, 20
- Aminobenzoate degradation: 10, 11
- Selenocompound metabolism: 10, 10
- Naphthalene degradation: 10, 8
- Starch and sucrose metabolism: 9, 13
- Dioxin degradation: 9, 14
- Styrene degradation: 8, 9
- Chloroalkane and chloroalkene degradation: 8, 13
- Glycerolipid metabolism: 8, 17
- D-Glutamine and D-glutamate metabolism: 7, 22
- Geraniol degradation: 7, 6
- Polycyclic aromatic hydrocarbon degradation: 7, 8
- Chlorocyclohexane and chlorobenzene degradation: 6, 5
- Streptomycin biosynthesis: 6, 13
- Xylene degradation: 6, 13
- Limonene and pinene degradation: 6, 8
- Ascorbate and aldarate metabolism: 5, 9
- C5-Branched dibasic acid metabolism: 5, 11
- Phosphonate and phosphinate metabolism: 5, 6
- Bisphenol degradation: 4, 1
- Lipoic acid metabolism: 4, 2
- alpha-Linolenic acid metabolism: 4, 7
- Synthesis and degradation of ketone bodies: 3, 7
- Biosynthesis of siderophore group nonribosomal peptides: 3, 6
- Cyanoamino acid metabolism: 3, 6
- Taurine and hypotaurine metabolism: 3, 9
- Glucosinolate biosynthesis: 3, 1
- Tropane, piperidine and pyridine alkaloid biosynthesis: 3, 6
- Caprolactam degradation: 3, 7
- D-Arginine and D-ornithine metabolism: 3, 1
- D-Alanine metabolism: 3, 8
- Toluene degradation: 3, 3
- Nitrotoluene degradation: 3, 1
- Carotenoid biosynthesis: 3, 1
- Novobiocin biosynthesis: 2, 5
- Isoquinoline alkaloid biosynthesis: 2, 3
- Primary bile acid biosynthesis: 2, 2
- Retinol metabolism: 2, 5
- Atrazine degradation: 1, 12
- Benzoxazinoid biosynthesis: 1, 3
- Butirosin and neomycin biosynthesis: 1, 1
- Polyketide sugar unit biosynthesis: 1, 2
- Biosynthesis of vancomycin group antibiotics: 1, 2
- Tetracycline biosynthesis: 1, 4
- Aflatoxin biosynthesis: 1, 4
- Zeatin biosynthesis: 1, 1
- Ethylbenzene degradation: 1, 1
- Penicillin and cephalosporin biosynthesis: 1, 2
- Stilbenoid, diarylheptanoid and gingerol biosynthesis: 1, 1
- Biosynthesis of ansamycins: 1, 1
- Arachidonic acid metabolism: 1, 1

Biomass reaction BIOMASS_REACTION: glycine + L-tyrosine zwitterion + L-aspartate(1-) + L-lysinium(1+) + L-threonine zwitterion + L-isoleucine zwitterion + L-leucine zwitterion + L-valine zwitterion + L-argininium(1+) + L-asparagine zwitterion + glutamate(1-) + L-glutamine zwitterion + L-proline + L-histidine zwitterion + L-alanine zwitterion + L-serine + L-cysteine zwitterion + L-methionine zwitterion + L-phenylalanine + L-tryptophan zwitterion + AMP + GMP(3-) + CMP + UMP(2-) + dAMP + dGMP(2-) + dCMP(2-) + dTMP + glycogen + ATP => ADP + phosphate + biomass